AGORA2 Ruminococcus bicirculans ERR1022485: Nucleotide salvage pathway
Organism: Ruminococcus bicirculans ERR1022485
3 reactions and 2 genes.

reaction | equation | compartment | EC | gene rule | PMID
GUAPRT: Guanine Phosphoribosyltransferase | Guanine + 5-Phospho-alpha-D-ribose 1-diphosphate -> GMP + Diphosphate | cytosol | 2.4.2.22, 2.4.2.7, 2.4.2.8 | ERR1022485.contigs.RAST.CDS.2780 | -
HXPRT: Hypoxanthine Phosphoribosyltransferase (Hypoxanthine) | Hypoxanthine + 5-Phospho-alpha-D-ribose 1-diphosphate -> IMP + Diphosphate | cytosol | 2.4.2.8 | ERR1022485.contigs.RAST.CDS.2780 | -
UPPRT: uracil phosphoribosyltransferase | 5-Phospho-alpha-D-ribose 1-diphosphate + uracil -> Diphosphate + UMP | cytosol | 2.4.2.9 | unknown gene and ERR1022485.contigs.RAST.CDS.1419 | -